4-sulfocatechol degradation in an organism or community that the file does not name
Subsystem of GCA_900200035.1 (dienerlab/2026_strain_course), a genome-scale metabolic model of an organism or community that the file does not name. It holds 7 reactions and 15 genes.

1. Protocatechuate:oxygen 3,4-oxidoreductase (decyclizing) (rxn01192_c0), EC 1.13.11.3
   O2 + Protocatechuate → 2 H+ + 3-Carboxy-cis,cis-muconate  (cytosol)
   Genes: FZTC01000019_1_136

2. 3-oxoadipate:NAD+ oxidoreductase (rxn02141_c0), EC 1.3.1.32
   H+ + NADH + Maleylacetate → NAD + 3-Oxoadipate  (cytosol)
   Genes: FZTC01000010_1_132 or FZTC01000010_1_88 or FZTC01000012_1_65 or FZTC01000014_1_61 or FZTC01000014_1_76 or FZTC01000015_1_42 or FZTC01000015_1_516 or FZTC01000017_1_115 or FZTC01000019_1_121 or FZTC01000019_1_164 or FZTC01000019_1_171 or FZTC01000019_1_464 or FZTC01000019_1_53

3. 3-oxoadipate:NADP+ oxidoreductase (rxn02142_c0), EC 1.3.1.32
   H+ + NADPH + Maleylacetate → NADP + 3-Oxoadipate  (cytosol)
   Genes: FZTC01000010_1_132 or FZTC01000010_1_88 or FZTC01000012_1_65 or FZTC01000014_1_61 or FZTC01000014_1_76 or FZTC01000015_1_42 or FZTC01000015_1_516 or FZTC01000017_1_115 or FZTC01000019_1_121 or FZTC01000019_1_164 or FZTC01000019_1_171 or FZTC01000019_1_464 or FZTC01000019_1_53

4. Gallate:oxygen 3,4-oxidoreductase (decyclizing) (rxn02532_c0), EC 1.13.11.3
   O2 + Gallate → H2O + H+ + 2-Pyrone-4,6-dicarboxylate  (cytosol)

5. rxn03590 (rxn03590_c0), EC 1.13.11.3
   O2 + 4-Sulfocatechol → 2 H+ + 3-Sulfomuconate  (cytosol)
   Genes: FZTC01000019_1_136

6. 4-Sulfolactone lyase (rxn03695_c0), EC 5.5.1.-
   H+ + 3-Sulfomuconate ⇌ 4-Sulfolactone  (cytosol)
   Genes: FZTC01000019_1_572

7. maleylacetate reductase (rxn16086_c0), EC 1.3.1.32
   H+ + NADH + 5-Methylmaleylacetate → NAD + 2-Methyl-3-oxoadipate  (cytosol)
   Genes: FZTC01000010_1_132 or FZTC01000010_1_88 or FZTC01000012_1_65 or FZTC01000014_1_61 or FZTC01000014_1_76 or FZTC01000015_1_42 or FZTC01000015_1_516 or FZTC01000017_1_115 or FZTC01000019_1_121 or FZTC01000019_1_164 or FZTC01000019_1_171 or FZTC01000019_1_464 or FZTC01000019_1_53